KBase model GCF_001007935.1: Biotin metabolism
Organism: Nitrosomonas communis
3 reactions and 3 genes.
The model file names no subsystems; reactions are grouped by the subsystem or pathway that their identifiers have in BiGG, VMH, KEGG or MetaCyc, so a group may be only a fragment of its pathway.

1. 6-Carboxyhexanoyl-CoA:L-alanine C-carboxyhexanoyltransferase (decarboxylating) (rxn02297_c0), EC 2.3.1.47
   L-Alanine + H+ + Pimeloyl-CoA => CoA + CO2 + 8-Amino-7-oxononanoate  (cytosol)
   Genes: AAW31_RS05650

2. S-Adenosyl-L-methionine:8-amino-7-oxononanoate aminotransferase (rxn02312_c0), EC 2.6.1.62
   S-Adenosyl-L-methionine + 8-Amino-7-oxononanoate <=> 7-8-Diaminononanoate + S-Adenosyl-4-methylthio-2-oxobutanoate  (cytosol)
   Genes: AAW31_RS05975

3. 7,8-Diaminononanoate:carbon-dioxide cyclo-ligase (rxn02277_c0), EC 6.3.3.3
   ATP + CO2 + 7-8-Diaminononanoate => ADP + Phosphate + 3 H+ + Dethiobiotin  (cytosol)
   Genes: AAW31_RS05635